Pyruvate metabolism in an organism or community that the file does not name
Subsystem of coefficient_update (AzizBenA/iABA974_SoF1_GEM), a genome-scale metabolic model of an organism or community that the file does not name. It holds 13 reactions and 22 genes.
The model file names no subsystems; reactions are grouped by the subsystem or pathway that their identifiers have in BiGG, VMH, KEGG or MetaCyc, so a group may be only a fragment of its pathway.

- Acetate + ATP + H+ <-> Diphosphate + Acetyl adenylate in the cytosol. AADb, encoded by AAFOLC_07520.
- CoA + Acetyl adenylate <-> Acetyl-CoA + AMP + H+ in the cytosol. AADa, encoded by AAFOLC_07520.
- Acetyl-CoA + Phosphate <-> Acetyl phosphate + CoA in the cytosol. Phosphotransacetylase (EC 2.3.1.8), encoded by AAFOLC_09275 or AAFOLC_15500.
- Acetate + ATP <-> Acetyl phosphate + ADP in the cytosol. Acetate kinase (EC 2.7.2.1, 2.7.2.15), encoded by AAFOLC_10190 or AAFOLC_15495.
- Hydroxy ethyl Thiamin diphosphate + Lipoamide <-> S-Acetyldihydrolipoamide + Thiamine diphosphate in the cytosol. 2-alpha-Hydroxyethylthiamine diphosphate lipoamide, encoded by AAFOLC_02020 or AAFOLC_17610.
- Acetate + ATP + CoA -> Acetyl-CoA + AMP + Diphosphate in the cytosol. Acetyl-CoA synthetase (EC 6.2.1.1), encoded by AAFOLC_07520 or AAFOLC_16260 or AAFOLC_16545.
- Acetol cytosol + H+ + NADPH -> (S)-Propane-1,2-diol + NADP+ in the cytosol. Aldose reductase (acetol), encoded by AAFOLC_06955.
- D-Lactate + NAD+ <-> H+ + NADH + Pyruvate in the cytosol. D-lactate dehydrogenase (EC 1.1.1.28), encoded by AAFOLC_01865 or AAFOLC_05560.
- CoA + Flavodoxin (oxidized) - obsolete + H+ + Pyruvate -> Acetyl-CoA + CO2 + Flavodoxin (reduced) - obsolete in the cytosol. Pyruvate flavodoxin oxidoreductase (EC 1.2.7.-, 1.2.7.1), encoded by AAFOLC_09730.
- ATP [cytosol] + H2O [cytosol] + Sodium [cytosol] -> ADP [cytosol] + H+ [cytosol] + Sodium [extracellular space] + Phosphate [cytosol]. Sodium transport out via ABC system (EC 3.6.3.15, 3.6.3.7), encoded by AAFOLC_17270.
- H+ + Oxaloacetate -> CO2 + Pyruvate in the cytosol. Oxaloacetate decarboxylase (EC 1.1.1.38, 1.1.1.40, 4.1.1.3), encoded by AAFOLC_11015.
- Acetaldehyde + H+ + NADH <-> Ethanol + NAD+ in the cytosol. Alcohol dehydrogenase  reverse rxn  acetaldehyde   ethanol (EC 1.1.1.1, 1.1.1.71), encoded by AAFOLC_00815 or AAFOLC_04685 or AAFOLC_10300 or AAFOLC_19765.
- Ethanol + NAD+ <-> Acetaldehyde + H+ + NADH in the cytosol. Alcohol dehydrogenase (ethanol) (EC 1.1.1.1, 1.1.1.71), encoded by AAFOLC_10300 or AAFOLC_11865 or AAFOLC_19960 or AAFOLC_20975.

Genes: AAFOLC_07520, AAFOLC_10190, AAFOLC_15495, AAFOLC_02020, AAFOLC_17610, AAFOLC_16260, AAFOLC_16545, AAFOLC_00815, AAFOLC_04685, AAFOLC_10300, AAFOLC_19765, AAFOLC_11865, AAFOLC_19960, AAFOLC_20975, AAFOLC_06955, AAFOLC_01865, AAFOLC_05560, AAFOLC_17270, AAFOLC_11015, AAFOLC_09730, AAFOLC_09275, AAFOLC_15500